Riboflavin metabolism in an organism or community that the file does not name
Subsystem of RBC-GEM (z-haiman/RBC-GEM), a genome-scale metabolic model of an organism or community that the file does not name. It holds 4 reactions and 4 genes.

1. FAD diphosphatase (FADDP), EC 3.6.1.18, 3.6.1.9
   FAD + H2O => AMP + FMN + 2 H+  (cytosol)
   Genes: ENPP1

2. Acid phosphatase (FMN) (FMNPH), EC 3.1.3.102, 3.1.3.2
   FMN + H2O => Phosphate + Riboflavin  (cytosol)
   Genes: ACP1 or ACP1 or ACP1

3. Riboflavin kinase (RBFK), EC 2.7.1.26
   ATP + Riboflavin => ADP + FMN + H+  (cytosol)
   Genes: RFK

4. FMN adenylyltransferase (FMNAT), EC 2.7.7.2
   ATP + FMN + H+ => FAD + Diphosphate  (cytosol)
   Genes: FLAD1 or FLAD1

Genes: ACP1, ENPP1, FLAD1, RFK